Pathway: Microbial metabolism in diverse environments - Bacillus cereus Q1 (part 1 of 2)
KEGG pathway bcq01120
Organism: Bacillus cereus Q1 (Prokaryotes > Bacteria > Bacilli > Bacillus)
The steps and any description are KEGG's general ones. This genome's genes are matched to them by orthology.
Class: Pathway map

[Pentose phosphate pathway (Pentose phosphate cycle) (module M00004, complete in this genome)]
1. beta-D-Glucose 6-phosphate <=> D-Glucono-1,5-lactone 6-phosphate. beta-D-Glucose 6-phosphate + NADP+ <=> D-Glucono-1,5-lactone 6-phosphate + NADPH + H+ (R02736, EC 1.1.1.363, 1.1.1.49). Catalysed by glucose-6-phosphate 1-dehydrogenase: BCQ_3188. Alternatively: beta-D-Glucose 6-phosphate + NAD+ <=> D-Glucono-1,5-lactone 6-phosphate + NADH + H+ (R10907, EC 1.1.1.363). Catalysed by glucose-6-phosphate 1-dehydrogenase: BCQ_3188.
2. D-Glucono-1,5-lactone 6-phosphate <=> 6-Phospho-D-gluconate. D-Glucono-1,5-lactone 6-phosphate + H2O <=> 6-Phospho-D-gluconate (R02035, EC 3.1.1.31). Catalysed by 6-phosphogluconolactonase: BCQ_3182.
3. 6-Phospho-D-gluconate <=> D-Ribulose 5-phosphate. 6-Phospho-D-gluconate + NADP+ <=> D-Ribulose 5-phosphate + CO2 + NADPH + H+ (R01528, EC 1.1.1.44). Catalysed by 6-phosphogluconate dehydrogenase: gntZ (BCQ_0188), gnd (BCQ_3186). Alternatively: 6-Phospho-D-gluconate + NAD+ <=> D-Ribulose 5-phosphate + CO2 + NADH + H+ (R10221, EC 1.1.1.343). Catalysed by 6-phosphogluconate dehydrogenase: gntZ, gnd.
4. D-Ribulose 5-phosphate <=> D-Xylulose 5-phosphate (R01529, EC 5.1.3.1). Catalysed by ribulose-phosphate 3-epimerase: rpe (BCQ_3645).
5. From the product of step 3: D-Ribulose 5-phosphate <=> D-Ribose 5-phosphate. D-Ribose 5-phosphate <=> D-Ribulose 5-phosphate (R01056, EC 5.3.1.6). Catalysed by ribose 5-phosphate isomerase A: rpiA (BCQ_2634); ribose 5-phosphate isomerase B: rpi (BCQ_5158).
6. D-Ribose 5-phosphate + D-Xylulose 5-phosphate <=> Sedoheptulose 7-phosphate + D-Glyceraldehyde 3-phosphate. Sedoheptulose 7-phosphate + D-Glyceraldehyde 3-phosphate <=> D-Ribose 5-phosphate + D-Xylulose 5-phosphate (R01641, EC 2.2.1.1). Catalysed by transketolase: tkt (BCQ_3187), tkt (BCQ_3486).
7. Sedoheptulose 7-phosphate + D-Glyceraldehyde 3-phosphate <=> D-Erythrose 4-phosphate + D-Fructose 6-phosphate (R08575, EC 2.2.1.2). Catalysed by transaldolase: tal (BCQ_0738), tal (BCQ_3185).
8. D-Erythrose 4-phosphate + D-Xylulose 5-phosphate <=> D-Fructose 6-phosphate + D-Glyceraldehyde 3-phosphate. D-Fructose 6-phosphate + D-Glyceraldehyde 3-phosphate <=> D-Erythrose 4-phosphate + D-Xylulose 5-phosphate (R01067, EC 2.2.1.1). Catalysed by transketolase: tkt.
9. D-Fructose 6-phosphate <=> alpha-D-Glucose 6-phosphate. alpha-D-Glucose 6-phosphate <=> D-Fructose 6-phosphate (R13199, EC 5.3.1.9). Catalysed by glucose-6-phosphate isomerase: pgi (BCQ_4720).
10. alpha-D-Glucose 6-phosphate <=> beta-D-Glucose 6-phosphate (R02739, EC 5.3.1.9). Catalysed by glucose-6-phosphate isomerase: pgi.

[Methylcitrate cycle (module M00982, complete in this genome)]
1. Oxaloacetate + Propanoyl-CoA <=> 2-Methylcitrate. 2-Methylcitrate + CoA <=> Propanoyl-CoA + Oxaloacetate + H2O (R00931, EC 2.3.3.5). Catalysed by 2-methylcitrate synthase: citZ (BCQ_4398).
2. 2-Methylcitrate <=> 2-Methyl-trans-aconitate. Reaction R11263. No gene is listed for this step.
3. 2-Methyl-trans-aconitate <=> (Z)-But-2-ene-1,2,3-tricarboxylate. Reaction R11264. No gene is listed for this step.
  Alternative to steps 2-3: 2-Methylcitrate <=> (Z)-But-2-ene-1,2,3-tricarboxylate. 2-Methylcitrate <=> (Z)-But-2-ene-1,2,3-tricarboxylate + H2O (R04424, EC 4.2.1.79). Catalysed by 2-methylcitrate dehydratase: mmgE (BCQ_2276).
4. (Z)-But-2-ene-1,2,3-tricarboxylate <=> (2S,3R)-3-Hydroxybutane-1,2,3-tricarboxylate. (2S,3R)-3-Hydroxybutane-1,2,3-tricarboxylate <=> (Z)-But-2-ene-1,2,3-tricarboxylate + H2O (R04425, EC 4.2.1.99). Catalysed by aconitate hydratase A / 2-methylisocitrate dehydratase: acnA (BCQ_3408).
5. (2S,3R)-3-Hydroxybutane-1,2,3-tricarboxylate <=> Succinate. (2S,3R)-3-Hydroxybutane-1,2,3-tricarboxylate <=> Pyruvate + Succinate (R00409, EC 4.1.3.30). Catalysed by isocitrate/methylisocitrate lyase: aceA (BCQ_1192); methylisocitrate lyase: prpB (BCQ_2277).
6. Succinate <=> Fumarate. Quinone + Succinate <=> Hydroquinone + Fumarate (R02164, EC 1.3.5.1). Catalysed by succinate dehydrogenase flavoprotein subunit: sdhA (BCQ_4325); succinate dehydrogenase iron-sulfur subunit: sdhB (BCQ_4324); succinate dehydrogenase cytochrome b subunit: sdhC (BCQ_4326).
7. Fumarate <=> (S)-Malate. (S)-Malate <=> Fumarate + H2O (R01082, EC 4.2.1.2). Catalysed by fumarate hydratase, class I: fumA (BCQ_0512); fumarate hydratase, class II: fumC (BCQ_1780).
8. (S)-Malate <=> Oxaloacetate. (S)-Malate + NAD+ <=> Oxaloacetate + NADH + H+ (R00342, EC 1.1.1.37). Catalysed by malate dehydrogenase: mdh (BCQ_4396). Alternatively: (S)-Malate + Quinone <=> Oxaloacetate + Hydroquinone (R00361, EC 1.1.5.4). Catalysed by malate dehydrogenase (quinone): mqo (BCQ_2795).

[Phosphate acetyltransferase-acetate kinase pathway, acetyl-CoA => acetate (module M00579, complete in this genome)]
1. Acetyl-CoA <=> Acetyl phosphate. Acetyl-CoA + Orthophosphate <=> CoA + Acetyl phosphate (R00230, EC 2.3.1.8). Catalysed by phosphate acetyltransferase: pta (BCQ_5228).
2. Acetyl phosphate <=> Acetate. ATP + Acetate <=> ADP + Acetyl phosphate (R00315, EC 2.7.2.1). Catalysed by acetate kinase: ackA (BCQ_4453).

[Reductive pentose phosphate cycle (Calvin cycle) (module M00165, partly present)]
1. CO2 + D-Ribulose 1,5-bisphosphate <=> 3-Phospho-D-glycerate. Reaction R00024. No gene is listed for this step.
2. 3-Phospho-D-glycerate <=> 3-Phospho-D-glyceroyl phosphate. ATP + 3-Phospho-D-glycerate <=> ADP + 3-Phospho-D-glyceroyl phosphate (R01512, EC 2.7.2.3). Catalysed by phosphoglycerate kinase: pgk (BCQ_4943).
3. 3-Phospho-D-glyceroyl phosphate <=> D-Glyceraldehyde 3-phosphate. D-Glyceraldehyde 3-phosphate + Orthophosphate + NAD+ <=> 3-Phospho-D-glyceroyl phosphate + NADH + H+ (R01061, EC 1.2.1.12, 1.2.1.59). Catalysed by glyceraldehyde 3-phosphate dehydrogenase (phosphorylating): gap (BCQ_4944); glyceraldehyde-3-phosphate dehydrogenase (NAD(P)+) (phosphorylating): gap (BCQ_4386). Alternatively: D-Glyceraldehyde 3-phosphate + Orthophosphate + NADP+ <=> 3-Phospho-D-glyceroyl phosphate + NADPH + H+ (R01063, EC 1.2.1.59). Catalysed by glyceraldehyde-3-phosphate dehydrogenase (NAD(P)+) (phosphorylating): gap.
4. D-Glyceraldehyde 3-phosphate <=> Glycerone phosphate (R01015, EC 5.3.1.1). Catalysed by triosephosphate isomerase (TIM): tpi (BCQ_4942).
5. D-Glyceraldehyde 3-phosphate + Glycerone phosphate <=> D-Fructose 1,6-bisphosphate. D-Fructose 1,6-bisphosphate <=> Glycerone phosphate + D-Glyceraldehyde 3-phosphate (R01068, EC 4.1.2.13). Catalysed by fructose-bisphosphate aldolase, class II: fba (BCQ_5176).
6. D-Fructose 1,6-bisphosphate <=> D-Fructose 6-phosphate. D-Fructose 1,6-bisphosphate + H2O <=> D-Fructose 6-phosphate + Orthophosphate (R00762, EC 3.1.3.11). Catalysed by fructose-1,6-bisphosphatase II: fbp (BCQ_4780), fbp (BCQ_5173).
7. D-Fructose 6-phosphate + D-Glyceraldehyde 3-phosphate <=> D-Erythrose 4-phosphate + D-Xylulose 5-phosphate. Reaction R01067 (tkt), as in step 8 of module M00004.
8. D-Erythrose 4-phosphate + Glycerone phosphate <=> Sedoheptulose 1,7-bisphosphate. Sedoheptulose 1,7-bisphosphate <=> Glycerone phosphate + D-Erythrose 4-phosphate (R01829, EC 4.1.2.13). Catalysed by fructose-bisphosphate aldolase, class II: fba.
9. From the product of step 7: D-Erythrose 4-phosphate + D-Fructose 6-phosphate <=> Sedoheptulose 7-phosphate + D-Glyceraldehyde 3-phosphate. Reaction R08575 (tal), as in step 7 of module M00004.
10. From the product of step 8: Sedoheptulose 1,7-bisphosphate <=> Sedoheptulose 7-phosphate. Reaction R01845. No gene is listed for this step.
11. Sedoheptulose 7-phosphate + D-Glyceraldehyde 3-phosphate <=> D-Ribose 5-phosphate + D-Xylulose 5-phosphate. Reaction R01641 (tkt), as in step 6 of module M00004.
12. D-Ribose 5-phosphate <=> D-Ribulose 5-phosphate. Reaction R01056 (rpiA, rpi), as in step 5 of module M00004.
13. From the product of step 11: D-Xylulose 5-phosphate <=> D-Ribulose 5-phosphate. Reaction R01529 (rpe), as in step 4 of module M00004.
14. D-Ribulose 5-phosphate <=> D-Ribulose 1,5-bisphosphate. Reaction R01523. No gene is listed for this step.

[Reductive citrate cycle (Arnon-Buchanan cycle) (module M00173, partly present)]
1. Acetyl-CoA <=> Pyruvate. 2 Reduced ferredoxin + Acetyl-CoA + CO2 + 2 H+ <=> 2 Oxidized ferredoxin + Pyruvate + CoA (R01196, EC 1.2.7.11). Catalysed by 2-oxoglutarate/2-oxoacid ferredoxin oxidoreductase subunit alpha: BCQ_3560; 2-oxoglutarate/2-oxoacid ferredoxin oxidoreductase subunit beta: porB (BCQ_3559).
2. Pyruvate <=> Phosphoenolpyruvate. Reaction R00199 or R00206. No gene is listed for this step.
3. Phosphoenolpyruvate <=> Oxaloacetate. Reaction R00345. No gene is listed for this step.
  Alternative to steps 2-3: Pyruvate <=> Oxaloacetate. ATP + Pyruvate + HCO3- <=> ADP + Orthophosphate + Oxaloacetate (R00344, EC 6.4.1.1). Catalysed by pyruvate carboxylase: pyc (BCQ_3735).
4. Oxaloacetate <=> (S)-Malate. Reaction R00342 (mdh), as in step 8 of module M00982.
5. (S)-Malate <=> Fumarate. Reaction R01082 (fumA, fumC), as in step 7 of module M00982.
6. Fumarate <=> Succinate. Reaction R02164 (sdhA, sdhB, sdhC), as in step 6 of module M00982.
7. Succinate <=> Succinyl-CoA. ATP + Succinate + CoA <=> ADP + Orthophosphate + Succinyl-CoA (R00405, EC 6.2.1.5). Catalysed by succinyl-CoA synthetase alpha subunit: sucD (BCQ_3620); succinyl-CoA synthetase beta subunit: sucC (BCQ_3621).
8. Succinyl-CoA <=> 2-Oxoglutarate. 2 Reduced ferredoxin + Succinyl-CoA + CO2 + 2 H+ <=> 2 Oxidized ferredoxin + 2-Oxoglutarate + CoA (R01197, EC 1.2.7.11, 1.2.7.3). Catalysed by 2-oxoglutarate/2-oxoacid ferredoxin oxidoreductase subunit alpha: BCQ_3560; 2-oxoglutarate/2-oxoacid ferredoxin oxidoreductase subunit beta: porB.
9. 2-Oxoglutarate <=> Isocitrate. Isocitrate + NADP+ <=> 2-Oxoglutarate + CO2 + NADPH + H+ (R00267, EC 1.1.1.42). Catalysed by isocitrate dehydrogenase: citC (BCQ_4397).
10. Isocitrate <=> cis-Aconitate. Isocitrate <=> cis-Aconitate + H2O (R01900, EC 4.2.1.3). Catalysed by aconitate hydratase A / 2-methylisocitrate dehydratase: acnA.
11. cis-Aconitate <=> Citrate. Citrate <=> cis-Aconitate + H2O (R01325, EC 4.2.1.3). Catalysed by aconitate hydratase A / 2-methylisocitrate dehydratase: acnA.
12. Citrate <=> (3S)-Citryl-CoA. Reaction R01322. No gene is listed for this step.
13. (3S)-Citryl-CoA <=> Oxaloacetate + Acetyl-CoA. Reaction R00354. No gene is listed for this step.

[Assimilatory sulfate reduction, sulfate => H2S (module M00176, partly present)]
1. Sulfate <=> Adenylyl sulfate. ATP + Sulfate <=> Diphosphate + Adenylyl sulfate (R00529, EC 2.7.7.4). Catalysed by sulfate adenylyltransferase: sat (BCQ_1495).
2. Adenylyl sulfate <=> 3'-Phosphoadenylyl sulfate. ATP + Adenylyl sulfate <=> ADP + 3'-Phosphoadenylyl sulfate (R00509, EC 2.7.1.25). Catalysed by adenylylsulfate kinase: cysC (BCQ_1496).
3. 3'-Phosphoadenylyl sulfate <=> Sulfite. Thioredoxin + 3'-Phosphoadenylyl sulfate <=> Thioredoxin disulfide + Sulfite + Adenosine 3',5'-bisphosphate (R02021, EC 1.8.4.8). Catalysed by phosphoadenosine phosphosulfate reductase: cysH (BCQ_1494).
4. Sulfite <=> Hydrogen sulfide. Hydrogen sulfide + 3 NADP+ + 3 H2O <=> Sulfite + 3 NADPH + 3 H+ (R00858, EC 1.8.1.2). Catalysed by sulfite reductase (NADPH) flavoprotein alpha-component: cysJ (BCQ_4569).

[Assimilatory nitrate reduction, nitrate => ammonia (module M00531, partly present)]
1. Nitrate <=> Nitrite. Nitrite + Acceptor + H2O <=> Nitrate + Reduced acceptor (R00798, EC 1.7.99.-). Catalysed by nitrate reductase / nitrite oxidoreductase, alpha subunit: narG (BCQ_2102); nitrate reductase / nitrite oxidoreductase, beta subunit: narH (BCQ_2103); nitrate reductase gamma subunit: narI (BCQ_2105).
2. Nitrite <=> Ammonia. Ammonia + 2 H2O + 6 Oxidized ferredoxin <=> Nitrite + 6 Reduced ferredoxin + 6 H+ (R00790, EC 1.7.7.1). Catalysed by ferredoxin-nitrite reductase: nirA (BCQ_1497). Alternatively: Ammonia + 3 NAD+ + 2 H2O <=> Nitrite + 3 NADH + 3 H+ (R00787, EC 1.7.1.4). Catalysed by nitrite reductase [NAD(P)H] small subunit: nasE (BCQ_2120); nitrite reductase [NAD(P)H] large subunit: nirB (BCQ_2121). Alternatively: Ammonia + 3 NADP+ + 2 H2O <=> Nitrite + 3 NADPH + 3 H+ (R00789, EC 1.7.1.4). Catalysed by nitrite reductase [NAD(P)H] small subunit: nasE; nitrite reductase [NAD(P)H] large subunit: nirB.

[Further reactions]
  Acetyl-CoA <=> Malonyl-CoA. ATP + Acetyl-CoA + HCO3- <=> ADP + Orthophosphate + Malonyl-CoA (R00742, EC 6.4.1.2). Catalysed by acetyl-CoA carboxylase, biotin carboxylase subunit: pcc (BCQ_2426), accC (BCQ_3970); acetyl-CoA carboxylase carboxyl transferase subunit alpha: accA (BCQ_4404); acetyl-CoA carboxylase carboxyl transferase subunit beta: accD (BCQ_4405); acetyl-CoA carboxylase biotin carboxyl carrier protein: accB (BCQ_2427), accB (BCQ_3971).
  Propenoyl-CoA <=> Propanoyl-CoA. Propanoyl-CoA + NADP+ <=> Propenoyl-CoA + NADPH + H+ (R00919, EC 1.3.1.-). Catalysed by acrylyl-CoA reductase (NADPH): BCQ_0873.
  (S)-Methylmalonyl-CoA <=> (R)-Methylmalonyl-CoA. (R)-Methylmalonyl-CoA <=> (S)-Methylmalonyl-CoA (R02765, EC 5.1.99.1). Catalysed by methylmalonyl-CoA/ethylmalonyl-CoA epimerase: BCQ_1902.
  Crotonoyl-CoA <=> (S)-3-Hydroxybutanoyl-CoA. (S)-3-Hydroxybutanoyl-CoA <=> Crotonoyl-CoA + H2O (R03026, EC 4.2.1.17). Catalysed by enoyl-CoA hydratase: phaB (BCQ_4332).
  (S)-3-Hydroxybutanoyl-CoA <=> Acetoacetyl-CoA. (S)-3-Hydroxybutanoyl-CoA + NAD+ <=> Acetoacetyl-CoA + NADH + H+ (R01975, EC 1.1.1.35). Catalysed by 3-hydroxyacyl-CoA dehydrogenase: fadB (BCQ_4825).
  Acetoacetyl-CoA <=> Acetyl-CoA. 2 Acetyl-CoA <=> CoA + Acetoacetyl-CoA (R00238, EC 2.3.1.16, 2.3.1.9). Catalysed by acetyl-CoA C-acetyltransferase: BCQ_3424, thl (BCQ_3813), atoB (BCQ_5185); acetyl-CoA acyltransferase: acaB (BCQ_4824).
  Catechol <=> 2-Hydroxymuconate semialdehyde. Catechol + Oxygen <=> 2-Hydroxymuconate semialdehyde (R00816, EC 1.13.11.2). Catalysed by catechol 2,3-dioxygenase: BCQ_3320, BCQ_4144.
  2-Hydroxymuconate <=> gamma-Oxalocrotonate (R03966, EC 5.3.2.6). Catalysed by 4-oxalocrotonate tautomerase: BCQ_3198, BCQ_5217.
  Acetaldehyde <=> Acetyl-CoA. Acetaldehyde + CoA + NAD+ <=> Acetyl-CoA + NADH + H+ (R00228, EC 1.2.1.10). Catalysed by acetaldehyde dehydrogenase / alcohol dehydrogenase: BCQ_4155.
  4-Methylcatechol <=> 2-Hydroxy-5-methyl-cis,cis-muconic semialdehyde. 4-Methylcatechol + Oxygen <=> 2-Hydroxy-5-methyl-cis,cis-muconic semialdehyde (R05295, EC 1.13.11.2). Catalysed by catechol 2,3-dioxygenase: BCQ_3320, BCQ_4144.
  2-Hydroxy-5-methyl-cis,cis-muconate <=> 2-Oxo-5-methyl-cis-muconate (R05389, EC 5.3.2.6). Catalysed by 4-oxalocrotonate tautomerase: BCQ_3198, BCQ_5217.
  Acetoacetyl-CoA <=> (R)-3-Hydroxybutanoyl-CoA. (R)-3-Hydroxybutanoyl-CoA + NADP+ <=> Acetoacetyl-CoA + NADPH + H+ (R01977, EC 1.1.1.36). Catalysed by acetoacetyl-CoA reductase: phaB (BCQ_1389).
  (R)-3-Hydroxybutanoyl-CoA <=> Crotonoyl-CoA. (R)-3-Hydroxybutanoyl-CoA <=> Crotonoyl-CoA + H2O (R03027, EC 4.2.1.55). Catalysed by 3-hydroxybutyryl-CoA dehydratase: crt (BCQ_1385).
  (2S)-Ethylmalonyl-CoA <=> (2R)-Ethylmalonyl-CoA (R09979, EC 5.1.99.1). Catalysed by methylmalonyl-CoA/ethylmalonyl-CoA epimerase: BCQ_1902.
  Oxaloacetate + Acetyl-CoA <=> Citrate. Citrate + CoA <=> Acetyl-CoA + H2O + Oxaloacetate (R00351, EC 2.3.3.1, 2.3.3.5). Catalysed by citrate synthase: mmgD (BCQ_2275); 2-methylcitrate synthase: citZ.
  Isocitrate <=> Oxalosuccinate. Isocitrate + NADP+ <=> Oxalosuccinate + NADPH + H+ (R01899, EC 1.1.1.42). Catalysed by isocitrate dehydrogenase: citC.
  Oxalosuccinate <=> 2-Oxoglutarate. Oxalosuccinate <=> 2-Oxoglutarate + CO2 (R00268, EC 1.1.1.42). Catalysed by isocitrate dehydrogenase: citC.
  2-Oxoglutarate <=> L-Glutamate. L-Glutamate + NADP+ + H2O <=> 2-Oxoglutarate + Ammonia + NADPH + H+ (R00248, EC 1.4.1.13). Catalysed by glutamate synthase (NADPH) large chain: gltB (BCQ_0558).
  5-Aminopentanoate <=> 5-Oxopentanoate. 5-Aminopentanoate + 2-Oxoglutarate <=> 5-Oxopentanoate + L-Glutamate (R02274, EC 2.6.1.48). Catalysed by 4-aminobutyrate aminotransferase / (S)-3-amino-2-methylpropionate transaminase / 5-aminovalerate transaminase: gabT (BCQ_0376).
  5-Oxopentanoate <=> Glutarate. 5-Oxopentanoate + NAD+ + H2O <=> Glutarate + NADH + H+ (R02401, EC 1.2.1.20). Catalysed by succinate-semialdehyde dehydrogenase / glutarate-semialdehyde dehydrogenase: gadD (BCQ_0378).
  L-Lysine <=> D-Lysine (R00460, EC 5.1.1.10). Catalysed by amino-acid racemase: racD (BCQ_2161), BCQ_4567.
  Glycine <=> L-Serine. 5,10-Methylenetetrahydrofolate + Glycine + H2O <=> Tetrahydrofolate + L-Serine (R00945, EC 2.1.2.1). Catalysed by glycine hydroxymethyltransferase: glyA (BCQ_5156).
  Hydroxypyruvate <=> D-Glycerate. D-Glycerate + NAD+ <=> Hydroxypyruvate + NADH + H+ (R01388, EC 1.1.1.81). Catalysed by glyoxylate/hydroxypyruvate/2-ketogluconate reductase: BCQ_4725.
  D-Glycerate <=> 2-Phospho-D-glycerate. D-Glycerate + ATP <=> 2-Phospho-D-glycerate + ADP (R08572, EC 2.7.1.165). Catalysed by glycerate 2-kinase: garK (BCQ_0178).
  2-Phospho-D-glycerate <=> Phosphoenolpyruvate. 2-Phospho-D-glycerate <=> Phosphoenolpyruvate + H2O (R00658, EC 4.2.1.11). Catalysed by enolase 1/2/3: eno (BCQ_4940).
  2-Hydroxy-6-ketononatrienedioate <=> 2-Hydroxy-2,4-pentadienoate. 2-Hydroxy-6-ketononatrienedioate + H2O <=> 2-Hydroxy-2,4-pentadienoate + Fumarate (R06789, EC 3.7.1.14). Catalysed by 2-hydroxy-6-oxonona-2,4-dienedioate hydrolase: pcaD (BCQ_3094).
  (3S)-3-Hydroxyadipyl-CoA <=> 3-Oxoadipyl-CoA. (3S)-3-Hydroxyadipyl-CoA + NAD+ <=> 3-Oxoadipyl-CoA + NADH + H+ (R06941, EC 1.1.1.157). Catalysed by 3-hydroxybutyryl-CoA dehydrogenase: hbd (BCQ_5184).
  3-Oxoadipyl-CoA <=> Succinyl-CoA. Succinyl-CoA + Acetyl-CoA <=> CoA + 3-Oxoadipyl-CoA (R00829, EC 2.3.1.16). Catalysed by acetyl-CoA acyltransferase: acaB.
  Acetate <=> Acetyl-CoA. ATP + Acetate + CoA <=> AMP + Diphosphate + Acetyl-CoA (R00235, EC 6.2.1.1). Catalysed by acetyl-CoA synthetase: acs (BCQ_2431), acsA (BCQ_4461), acsA (BCQ_4478).
  Formate + Tetrahydrofolate <=> 10-Formyltetrahydrofolate. Tetrahydrofolate + Formate + ATP <=> ADP + Orthophosphate + 10-Formyltetrahydrofolate (R00943, EC 6.3.4.3). Catalysed by formate--tetrahydrofolate ligase: fhs (BCQ_2085).
  10-Formyltetrahydrofolate <=> 5,10-Methenyltetrahydrofolate. 5,10-Methenyltetrahydrofolate + H2O <=> 10-Formyltetrahydrofolate + H+ (R01655, EC 3.5.4.9). Catalysed by methylenetetrahydrofolate dehydrogenase (NADP+) / methenyltetrahydrofolate cyclohydrolase: folD (BCQ_3967).
  5,10-Methenyltetrahydrofolate <=> 5,10-Methylenetetrahydrofolate. 5,10-Methylenetetrahydrofolate + NADP+ <=> 5,10-Methenyltetrahydrofolate + NADPH (R01220, EC 1.5.1.5). Catalysed by methylenetetrahydrofolate dehydrogenase (NADP+) / methenyltetrahydrofolate cyclohydrolase: folD.
  5,10-Methylenetetrahydrofolate <=> 5-Methyltetrahydrofolate. 5-Methyltetrahydrofolate + NAD+ <=> 5,10-Methylenetetrahydrofolate + NADH + H+ (R07168, EC 1.5.1.54). Catalysed by methionine synthase / methylenetetrahydrofolate reductase (NADH): metE (BCQ_4039).
  (2R)-3-Sulfolactate <=> 3-Sulfopyruvate. (2R)-3-Sulfolactate + NAD+ <=> 3-Sulfopyruvate + NADH + H+ (R07136, EC 1.1.1.37). Catalysed by malate dehydrogenase: mdh.
  L-Aspartate <=> 4-Phospho-L-aspartate. ATP + L-Aspartate <=> ADP + 4-Phospho-L-aspartate (R00480, EC 2.7.2.4). Catalysed by aspartate kinase: dapG (BCQ_1820), dapG (BCQ_3585).
  4-Phospho-L-aspartate <=> L-Aspartate 4-semialdehyde. L-Aspartate 4-semialdehyde + Orthophosphate + NADP+ <=> 4-Phospho-L-aspartate + NADPH + H+ (R02291, EC 1.2.1.11). Catalysed by aspartate-semialdehyde dehydrogenase: asd (BCQ_2355), asd (BCQ_3586).
  Ascorbate <=> L-Ascorbate 6-phosphate. Protein N(pi)-phospho-L-histidine + Ascorbate <=> Protein histidine + L-Ascorbate 6-phosphate (R07671, EC 2.7.1.194). Catalysed by ascorbate PTS system EIIB component: BCQ_2774; ascorbate PTS system EIIC component: BCQ_2773.
  2-Dehydro-3-deoxy-D-gluconate <=> 2-Dehydro-3-deoxy-6-phospho-D-gluconate. ATP + 2-Dehydro-3-deoxy-D-gluconate <=> ADP + 2-Dehydro-3-deoxy-6-phospho-D-gluconate (R01541, EC 2.7.1.45). Catalysed by 2-dehydro-3-deoxygluconokinase: kdgK (BCQ_4661).
  3-Oxopropanoate <=> Acetyl-CoA. 3-Oxopropanoate + CoA + NAD+ <=> Acetyl-CoA + CO2 + NADH + H+ (R00705, EC 1.2.1.18, 1.2.1.27). Catalysed by malonate-semialdehyde dehydrogenase (acetylating) / methylmalonate-semialdehyde dehydrogenase: mmsA (BCQ_2281).
  3-Oxopropanoate <=> Acetyl-CoA. 3-Oxopropanoate + CoA + NADP+ <=> Acetyl-CoA + CO2 + NADPH + H+ (R00706, EC 1.2.1.18). Catalysed by malonate-semialdehyde dehydrogenase (acetylating) / methylmalonate-semialdehyde dehydrogenase: mmsA.
  Glycerone <=> Glycerone phosphate. ATP + Glycerone <=> ADP + Glycerone phosphate (R01011, EC 2.7.1.29). Catalysed by triose/dihydroxyacetone kinase / FAD-AMP lyase (cyclizing): BCQ_1042, dhaL (BCQ_1044).
  D-Fructose 6-phosphate <=> D-Fructose 1,6-bisphosphate. ATP + D-Fructose 6-phosphate <=> ADP + D-Fructose 1,6-bisphosphate (R00756, EC 2.7.1.11). Catalysed by 6-phosphofructokinase 1: pfk (BCQ_4403).
  Oxaloacetate <=> Phosphoenolpyruvate. ATP + Oxaloacetate <=> ADP + Phosphoenolpyruvate + CO2 (R00341, EC 4.1.1.49). Catalysed by phosphoenolpyruvate carboxykinase (ATP): pckA (BCQ_4583).
  Nitrate <=> Nitrite. Nitrate + Hydroquinone <=> Nitrite + Quinone + H2O (R09497, EC 1.7.5.1). Catalysed by nitrate reductase / nitrite oxidoreductase, alpha subunit: narG; nitrate reductase / nitrite oxidoreductase, beta subunit: narH; nitrate reductase gamma subunit: narI.
  Acetaldehyde <=> Acetate. Acetaldehyde + NAD+ + H2O <=> Acetate + NADH + H+ (R00710, EC 1.2.1.3). Catalysed by aldehyde dehydrogenase (NAD+): ywdH (BCQ_1358), aldA (BCQ_2670), dhaS (BCQ_3348).
  Glycolate <=> Glyoxylate. Glycolate + NADP+ <=> Glyoxylate + NADPH + H+ (R00465, EC 1.1.1.79). Catalysed by glyoxylate/hydroxypyruvate/2-ketogluconate reductase: BCQ_4725.
  Glycolate <=> Glyoxylate. Glycolate + Oxygen <=> Glyoxylate + Hydrogen peroxide (R00475, EC 1.1.3.15). Catalysed by glycolate dehydrogenase FAD-linked subunit: glcD (BCQ_0393), glcD (BCQ_1370); glycolate dehydrogenase iron-sulfur subunit: glcF (BCQ_1369).
  Glycolate <=> Glyoxylate. Glycolate + Acceptor <=> Glyoxylate + Reduced acceptor (R00476, EC 1.1.99.14). Catalysed by glycolate dehydrogenase FAD-linked subunit: glcD; glycolate dehydrogenase iron-sulfur subunit: glcF.
  Succinate + 2-Hydroxy-2,4-pentadienoate <=> 2-Hydroxy-6-oxonona-2,4-diene-1,9-dioate. 2-Hydroxy-2,4-pentadienoate + Succinate <=> 2-Hydroxy-6-oxonona-2,4-diene-1,9-dioate + H2O (R02603, EC 3.7.1.14). Catalysed by 2-hydroxy-6-oxonona-2,4-dienedioate hydrolase: pcaD.
  Succinate <=> Succinyl-CoA. Succinyl-CoA + Acetate <=> Acetyl-CoA + Succinate (R10343, EC 2.8.3.18). Catalysed by succinyl-CoA:acetate CoA-transferase: BCQ_1863.
  (S)-Malate <=> Glyoxylate. (S)-Malate + CoA <=> Acetyl-CoA + H2O + Glyoxylate (R00472, EC 2.3.3.9). Catalysed by malate synthase: aceB (BCQ_1191).
